One subsystem of MAG1 (Sahak212/metabolic_models), a genome-scale metabolic model of an organism or community that the file does not name: 19 reactions and 1 gene.

1. Succinyl-CoA:acetyl-CoA C-acyltransferase, EC 2.3.1.16
   CoA + 3-Oxoadipyl-CoA => Acetyl-CoA + Succinyl-CoA  (cytosol)
   Genes: gnl_Prokka_MAG1_2_891687_890530
   KEGG R00829; MetaNetX MNXR94967

2. acetyl-CoA:propanoyl-CoA 2-C-acetyltransferase, EC 2.3.1.16
   Acetyl-CoA + Propionyl-CoA <=> CoA + 2-Methylacetoacetyl-CoA  (cytosol)
   Genes: gnl_Prokka_MAG1_2_891687_890530
   KEGG R00927; MetaNetX MNXR95195

3. butanoyl-CoA:acetyl-CoA C-butanoyltransferase, EC 2.3.1.16
   Acetyl-CoA + Butyryl-CoA <=> CoA + 3-Oxohexanoyl-CoA  (cytosol)
   Genes: gnl_Prokka_MAG1_2_891687_890530
   KEGG R01177; MetaNetX MNXR95196

4. Octanoyl-CoA:acetyl-CoA C-acyltransferase, EC 2.3.1.16
   Acetyl-CoA + Octanoyl-CoA <=> CoA + 3-Oxodecanoyl-CoA  (cytosol)
   Genes: gnl_Prokka_MAG1_2_891687_890530
   KEGG R03778; MetaNetX MNXR95198

5. myristoyl-CoA:acetylCoA C-myristoyltransferase, EC 2.3.1.16
   Acetyl-CoA + Myristoyl-CoA <=> CoA + 3-Oxopalmitoyl-CoA  (cytosol)
   Genes: gnl_Prokka_MAG1_2_891687_890530
   KEGG R03991; MetaNetX MNXR95203

6. Decanoyl-CoA:acetyl-CoA C-acyltransferase, EC 2.3.1.16
   Acetyl-CoA + Decanoyl-CoA <=> CoA + 3-Oxododecanoyl-CoA  (cytosol)
   Genes: gnl_Prokka_MAG1_2_891687_890530
   KEGG R04742; MetaNetX MNXR95200

7. Hexanoyl-CoA:acetyl-CoA C-acyltransferase, EC 2.3.1.16
   Acetyl-CoA + Hexanoyl-CoA <=> CoA + 3-Oxooctanoyl-CoA  (cytosol)
   Genes: gnl_Prokka_MAG1_2_891687_890530
   KEGG R04747; MetaNetX MNXR109092

8. rxn03796, EC 2.3.1.16
   CoA + Benzoyl acetyl-CoA <=> H+ + Acetyl-CoA + Benzoyl-CoA  (cytosol)
   Genes: gnl_Prokka_MAG1_2_891687_890530
   KEGG R05506; MetaNetX MNXR109642

9. Acyl-CoA:acetyl-CoA C-acyltransferase, EC 2.3.1.16
   Acetyl-CoA + Acyl-CoA <=> CoA + 3-Oxoacyl-CoA  (cytosol)
   Genes: gnl_Prokka_MAG1_2_891687_890530
   KEGG R00391; MetaNetX MNXR100928

10. Lauroyl-CoA:acetyl-CoA C-acyltransferase, EC 2.3.1.16
   Acetyl-CoA + Lauroyl-CoA <=> CoA + 3-Oxotetradecanoyl-CoA  (cytosol)
   Genes: gnl_Prokka_MAG1_2_891687_890530
   KEGG R03858; MetaNetX MNXR95201

11. rxn07681, EC 2.3.1.16
   Acetyl-CoA + OPC6-CoA <=> CoA + 3-Oxo-OPC8-CoA  (cytosol)
   Genes: gnl_Prokka_MAG1_2_891687_890530
   KEGG R07891; MetaNetX MNXR111474

12. rxn07685, EC 2.3.1.16
   Acetyl-CoA + OPC4-CoA <=> CoA + 3-Oxo-OPC6-CoA  (cytosol)
   Genes: gnl_Prokka_MAG1_2_891687_890530
   KEGG R07895; MetaNetX MNXR111478

13. rxn07689, EC 2.3.1.16
   Acetyl-CoA + (+)-7-Isojasmonic acid CoA <=> CoA + 3-Oxo-OPC4-CoA  (cytosol)
   Genes: gnl_Prokka_MAG1_2_891687_890530
   KEGG R07899; MetaNetX MNXR111482

14. rxn07727, EC 2.3.1.16
   Acetyl-CoA + (4Z,7Z,10Z,13Z,16Z,19Z)-Docosahexaenoyl-CoA <=> CoA + (6Z,9Z,12Z,15Z,18Z,21Z)-3-Oxotetracosahexa-6,9,12,15,18,21-enoyl-CoA  (cytosol)
   Genes: gnl_Prokka_MAG1_2_891687_890530
   KEGG R07937; MetaNetX MNXR111520

15. rxn07743, EC 2.3.1.16
   Acetyl-CoA + (4Z,7Z,10Z,13Z,16Z)-Docosapentaenoyl-CoA <=> CoA + (6Z,9Z,12Z,15Z,18Z)-3-Oxotetracosapenta-6,9,12,15,18-enoyl-CoA  (cytosol)
   Genes: gnl_Prokka_MAG1_2_891687_890530
   KEGG R07953; MetaNetX MNXR111536

16. 7-methyl-3-oxo-6-octenoyl-CoA:acetyl-CoA C-acyltransferase, EC 2.3.1.16
   CoA + 7-Methyl-3-oxo-6-octenoyl-CoA <=> Acetyl-CoA + 5-Methylhex-4-enoyl-CoA  (cytosol)
   Genes: gnl_Prokka_MAG1_2_891687_890530
   KEGG R08091; MetaNetX MNXR111670

17. 3-methylcrotonyl-CoA:acetyl-CoA C-acyltransferase, EC 2.3.1.16
   CoA + 5-Methyl-3-oxo-4-hexenoyl-CoA <=> H+ + Acetyl-CoA + Dimethylacryloyl-CoA  (cytosol)
   Genes: gnl_Prokka_MAG1_2_891687_890530
   KEGG R08095; MetaNetX MNXR111674

18. acetyl-CoA C-acyltransferase, putative / 3-ketoacyl-CoA thiolase, putative, EC 2.3.1.16
   CoA + 3alpha,7alpha-Dihydroxy-5beta-24-oxocholestanoyl-CoA => Propionyl-CoA + Chenodeoxyglycocholoyl-CoA  (cytosol)
   Genes: gnl_Prokka_MAG1_2_891687_890530

19. 3-ketoacyl-CoA thiolase, EC 2.3.1.16
   CoA + 3-Oxostearoyl-CoA => H+ + Acetyl-CoA + Palmitoyl-CoA  (cytosol)
   Genes: gnl_Prokka_MAG1_2_891687_890530

Subsystem: fatty acid beta-oxidation I